Gut microbiome atlas model msp_0697: Phenylalanine, tyrosine and tryptophan biosynthesis
Organism: Clostridium sp. CAG:221 (metagenomic species pangenome msp_0697)
14 reactions.
The model file names no subsystems; reactions are grouped by the subsystem or pathway that their identifiers have in BiGG, VMH, KEGG or MetaCyc, so a group may be only a fragment of its pathway.

1. L-Arogenate hydro-lyase (decarboxylating), EC 4.2.1.51, 4.2.1.91
   H+ + Pretyrosine → H2O + CO2 + L-Phenylalanine  (cytosol)

2. Phosphoenolpyruvate:D-erythrose-4-phosphate, EC 2.5.1.54, 4.1.2.15
   H2O + Phosphoenolpyruvate + D-Erythrose4-phosphate → Phosphate + H+ + DAHP  (cytosol)

3. 2-Dehydro-3-deoxy-D-arabino-heptonate 7-phosphate phosphate-lyase, EC 4.2.3.4, 4.6.1.3
   DAHP → Phosphate + H+ + 5-Dehydroquinate  (cytosol)

4. 3-Dehydroquinate hydro-lyase, EC 4.2.1.10
   5-Dehydroquinate → H2O + 3-Dehydroshikimate  (cytosol)

5. Shikimate:NADP+ 5-oxidoreductase, EC 1.1.1.25, 1.1.1.282
   NADP + Shikimate ⇌ NADPH + H+ + 3-Dehydroshikimate  (cytosol)

6. ATP:shikimate 3-phosphotransferase, EC 2.7.1.71
   ATP + Shikimate → ADP + 3-phosphoshikimate  (cytosol)

7. Phosphoenolpyruvate:3-phosphoshikimate, EC 2.5.1.19
   Phosphoenolpyruvate + 3-phosphoshikimate ⇌ Phosphate + H+ + 5-O--1-Carboxyvinyl-3-phosphoshikimate  (cytosol)

8. 5-O-(1-Carboxyvinyl)-3-phosphoshikimate phosphate-lyase, EC 4.2.3.5
   5-O--1-Carboxyvinyl-3-phosphoshikimate → Phosphate + H+ + Chorismate  (cytosol)

9. Chorismate pyruvate-lyase (amino-accepting), EC 4.1.3.27
   NH3 + Chorismate → H2O + Pyruvate + H+ + Anthranilate  (cytosol)

10. Chorismate pyruvate-lyase (amino-accepting), EC 4.1.3.27
   L-Glutamine + Chorismate → Pyruvate + L-Glutamate + H+ + Anthranilate  (cytosol)

11. Chorismate pyruvatemutase, EC 5.4.99.5
   Chorismate → Prephenate  (cytosol)

12. Prephenate hydro-lyase (decarboxylating), EC 4.2.1.51, 4.2.1.91
   H+ + Prephenate → H2O + CO2 + Phenylpyruvate  (cytosol)

13. Prephenate:NAD+ oxidoreductase(decarboxylating), EC 1.3.1.12, 1.3.1.43, 1.3.1.52
   NAD + Prephenate → NADH + CO2 + p-hydroxyphenylpyruvate  (cytosol)

14. 1-(2-Carboxyphenylamino)-1-deoxy-D-ribulose-5-phosphate, EC 4.1.1.48
   H+ + 1-(2-carboxyphenylamino)-1-deoxyribulose 5-phosphate → H2O + CO2 + Indoleglycerol phosphate  (cytosol)